Homologous recombination - Vibrio sp. HB236076
KEGG pathway vih03440
Organism: Vibrio sp. HB236076 (Prokaryotes > Bacteria > other Gammaproteobacteria > Vibrio)
Derived from the reference map by orthology, which does not show that the pathway is active here.
Only part of this genome's gene assignments is listed here.
Class: Genetic Information Processing > Replication and repair

Genes:
pnp (AB0763_10830): polyribonucleotide nucleotidyltransferase [K00962; EC 2.7.7.8]
ruvC (AB0763_05925): crossover junction endodeoxyribonuclease RuvC [K01159; EC 3.1.21.10]
dnaG (AB0763_03230): DNA primase [K02316; EC 2.7.7.101]
polA (AB0763_00415): DNA polymerase I [K02335; EC 2.7.7.7]
dnaE (AB0763_04390): DNA polymerase III subunit alpha [K02337; EC 2.7.7.7]
dnaN (AB0763_00010): DNA polymerase III subunit beta [K02338; EC 2.7.7.7]
holA (AB0763_10010): DNA polymerase III subunit delta [K02340; EC 2.7.7.7]
holB (AB0763_08375): DNA polymerase III subunit delta' [K02341; EC 2.7.7.7]
AB0763_07445: 3'-5' exonuclease [K02342; EC 2.7.7.7]
dnaX (AB0763_04935): DNA polymerase III subunit gamma/tau [K02343; EC 2.7.7.7]
priB (AB0763_02250): primosomal replication protein N [K02686]
ruvB (AB0763_05935): holliday junction DNA helicase RuvB [K03551; EC 5.6.2.4]
recA (AB0763_11270): recombination protein RecA [K03553]
recX (AB0763_11265): regulatory protein [K03565]
recD (AB0763_04090): exodeoxyribonuclease V alpha subunit [K03581; EC 3.1.11.5]
recB (AB0763_04085): exodeoxyribonuclease V beta subunit [K03582; EC 3.1.11.5]
recC (AB0763_04080): exodeoxyribonuclease V gamma subunit [K03583; EC 3.1.11.5]
recO (AB0763_11370): DNA repair protein RecO (recombination protein O) [K03584]
recF (AB0763_00015): DNA replication and repair protein RecF [K03629]
recN (AB0763_10310): DNA repair protein RecN (Recombination protein N) [K03631]
recG (AB0763_00645): ATP-dependent DNA helicase RecG [K03655; EC 5.6.2.4]
AB0763_13710: UvrD-helicase domain-containing protein [K03657; EC 5.6.2.4]
priA (AB0763_02090): primosomal protein N' (replication factor Y) (superfamily II helicase) [K04066; EC 5.6.2.4]
AB0763_05735: primosomal replication protein [K04067]
recJ (AB0763_03680): single-stranded-DNA-specific exonuclease [K07462; EC 3.1.-.-]
